output_orthofinder_from_IAI1 (PaulineGHG/aucomana): guanosine nucleotides degradation III
Organism: an organism or community that the file does not name
3 reactions and 4 genes.

- GMP + H2O => guanosine + phosphate in the cytosol. bifunctional UDP-sugar hydrolase and 5'-nucleotidase, encoded by SF0425.
- guanosine + phosphate <=> guanine + α-D-ribose-1-phosphate in the cytosol. purine-nucleoside phosphorylase, encoded by SF4416.
- xanthine + H2O + NAD+ <=> urate + NADH + H+ in the cytosol. xanthine dehydrogenase, encoded by (SF2868) or (SF2869).